Lysine biosynthesis - Granulibacter bethesdensis CGDNIH1
KEGG pathway gbe00300
Organism: Granulibacter bethesdensis CGDNIH1 (Prokaryotes > Bacteria > Alphaproteobacteria > Granulibacter)
Projected from a reference pathway through KEGG orthologs, so not all of it need apply to this organism.
Class: Metabolism > Amino acid metabolism

## Lysine biosynthesis, succinyl-DAP pathway, aspartate => lysine (module M00016, complete in this genome)
Step 1: L-Aspartate => 4-Phospho-L-aspartate. ATP + L-Aspartate <=> ADP + 4-Phospho-L-aspartate (R00480, EC 2.7.2.4). Catalysed by aspartate kinase: GbCGDNIH1_0600.
Step 2: 4-Phospho-L-aspartate => L-Aspartate 4-semialdehyde. L-Aspartate 4-semialdehyde + Orthophosphate + NADP+ <=> 4-Phospho-L-aspartate + NADPH + H+ (R02291, EC 1.2.1.11). Catalysed by aspartate-semialdehyde dehydrogenase: GbCGDNIH1_2081.
Step 3: L-Aspartate 4-semialdehyde => (2S,4S)-4-Hydroxy-2,3,4,5-tetrahydrodipicolinate. L-Aspartate 4-semialdehyde + Pyruvate <=> (2S,4S)-4-Hydroxy-2,3,4,5-tetrahydrodipicolinate + H2O (R10147, EC 4.3.3.7). Catalysed by 4-hydroxy-tetrahydrodipicolinate synthase: GbCGDNIH1_1195.
Step 4: (2S,4S)-4-Hydroxy-2,3,4,5-tetrahydrodipicolinate => 2,3,4,5-Tetrahydrodipicolinate. 2,3,4,5-Tetrahydrodipicolinate + NAD+ + H2O <=> (2S,4S)-4-Hydroxy-2,3,4,5-tetrahydrodipicolinate + NADH + H+ (R04198, EC 1.17.1.8). Catalysed by 4-hydroxy-tetrahydrodipicolinate reductase: GbCGDNIH1_2408. Alternatively: 2,3,4,5-Tetrahydrodipicolinate + NADP+ + H2O <=> (2S,4S)-4-Hydroxy-2,3,4,5-tetrahydrodipicolinate + NADPH + H+ (R04199, EC 1.17.1.8). Catalysed by 4-hydroxy-tetrahydrodipicolinate reductase: GbCGDNIH1_2408.
Step 5: 2,3,4,5-Tetrahydrodipicolinate => N-Succinyl-2-L-amino-6-oxoheptanedioate. Succinyl-CoA + 2,3,4,5-Tetrahydrodipicolinate + H2O <=> CoA + N-Succinyl-2-L-amino-6-oxoheptanedioate (R04365, EC 2.3.1.117). Catalysed by 2,3,4,5-tetrahydropyridine-2,6-dicarboxylate N-succinyltransferase: GbCGDNIH1_0686.
Step 6: N-Succinyl-2-L-amino-6-oxoheptanedioate <=> N-Succinyl-LL-2,6-diaminoheptanedioate. N-Succinyl-LL-2,6-diaminoheptanedioate + 2-Oxoglutarate <=> N-Succinyl-2-L-amino-6-oxoheptanedioate + L-Glutamate (R04475, EC 2.6.1.17). Catalysed by acetylornithine/N-succinyldiaminopimelate aminotransferase: GbCGDNIH1_2274; N-succinyldiaminopimelate aminotransferase: GbCGDNIH1_0960.
Step 7: N-Succinyl-LL-2,6-diaminoheptanedioate => LL-2,6-Diaminoheptanedioate. N-Succinyl-LL-2,6-diaminoheptanedioate + H2O <=> Succinate + LL-2,6-Diaminoheptanedioate (R02734, EC 3.5.1.18). Catalysed by succinyl-diaminopimelate desuccinylase: GbCGDNIH1_0687.
Step 8: LL-2,6-Diaminoheptanedioate <=> meso-2,6-Diaminoheptanedioate (R02735, EC 5.1.1.7). Catalysed by diaminopimelate epimerase: GbCGDNIH1_1500.
Step 9: meso-2,6-Diaminoheptanedioate => L-Lysine. meso-2,6-Diaminoheptanedioate <=> L-Lysine + CO2 (R00451, EC 4.1.1.20). Catalysed by diaminopimelate decarboxylase: GbCGDNIH1_0129.

## Further reactions
  meso-2,6-Diaminoheptanedioate => UDP-N-acetylmuramoyl-L-alanyl-gamma-D-glutamyl-meso-2,6-diaminopimelate. ATP + UDP-N-acetylmuramoyl-L-alanyl-D-glutamate + meso-2,6-Diaminoheptanedioate <=> ADP + Orthophosphate + UDP-N-acetylmuramoyl-L-alanyl-gamma-D-glutamyl-meso-2,6-diaminopimelate (R02788, EC 6.3.2.13). Catalysed by UDP-N-acetylmuramoyl-L-alanyl-D-glutamate--2,6-diaminopimelate ligase: GbCGDNIH1_0434.
  UDP-N-acetylmuramoyl-L-alanyl-gamma-D-glutamyl-meso-2,6-diaminopimelate => UDP-N-acetylmuramoyl-L-alanyl-D-glutamyl-6-carboxy-L-lysyl-D-alanyl-D-alanine. ATP + UDP-N-acetylmuramoyl-L-alanyl-gamma-D-glutamyl-meso-2,6-diaminopimelate + D-Alanyl-D-alanine <=> ADP + Orthophosphate + UDP-N-acetylmuramoyl-L-alanyl-D-glutamyl-6-carboxy-L-lysyl-D-alanyl-D-alanine (R04617, EC 6.3.2.10). Catalysed by UDP-N-acetylmuramoyl-tripeptide--D-alanyl-D-alanine ligase: GbCGDNIH1_0433.
  L-Homoserine <=> L-Aspartate 4-semialdehyde. L-Homoserine + NAD+ <=> L-Aspartate 4-semialdehyde + NADH + H+ (R01773, EC 1.1.1.3). Catalysed by homoserine dehydrogenase: GbCGDNIH1_1434.
  L-Homoserine <=> L-Aspartate 4-semialdehyde. L-Homoserine + NADP+ <=> L-Aspartate 4-semialdehyde + NADPH + H+ (R01775, EC 1.1.1.3). Catalysed by homoserine dehydrogenase: GbCGDNIH1_1434.

## Modules complete in this genome
  Lysine biosynthesis, succinyl-DAP pathway, aspartate => lysine (M00016)
